Path2Models BMID000000141020: Steroid degradation
Organism: Clostridium clariflavum (strain DSM 19732 / NBRC 101661 / EBR45)
6 reactions.
The model assigns no subsystems; reactions are grouped by the KEGG pathway of their KEGG reaction, so a group may be only a fragment of its pathway. Arrows are two-way because the pipeline did not curate directions.

reaction | equation | compartment | EC | gene rule | PMID
MNXR61251_i: 4,5:9,10-diseco-3-hydroxy-5,9,17-trioxoandrosta-1(10),2-diene-4-oate hydrolase ( (2Z,4Z)-2-hydroxyhexa-2,4-dienoate-forming) | H2O + 3-Hydroxy-5,9,17-trioxo-4,5:9,10-disecoandrosta-1(10),2-dien-4-oate <=> H(+) + 2-Hydroxy-cis-hex-2,4-dienoate + 9,17-dioxo-1,2,3,4,10,19-hexanorandrostan-5-oate | intracellular | 3.7.1.17 | - | -
MNXR56775_i: 3,4-Dihydroxy-9,10-secoandrosta-1,3,5(10)-triene-9,17-dione:oxygen 4,5-oxidoreductase (decyclizing) | H(+) + 3-Hydroxy-5,9,17-trioxo-4,5:9,10-disecoandrosta-1(10),2-dien-4-oate <=> 3,4-dihydroxy-9,10-secoandrosta-1,3,5(10)-triene-9,17-dione + dioxygen | intracellular | 1.13.11.25 | - | -
MNXR61233_i: 3-hydroxy-9,10-secoandrosta-1,3,5(10)-triene-9,17-dione,FMNH2:oxygen oxidoreductase | H(+) + H2O + 3,4-dihydroxy-9,10-secoandrosta-1,3,5(10)-triene-9,17-dione + flavin mononucleotide <=> FMNH2 + dioxygen + 3-hydroxy-9,10-secoandrosta-1,3,5(10)-triene-9,17-dione | intracellular | 1.14.14.12 | - | -
MNXR19078_i: R09885 | 3-hydroxy-9,10-secoandrosta-1,3,5(10)-triene-9,17-dione <=> 9alpha-hydroxyandrosta-1,4-diene-3,17-dione | intracellular | - | - | -
MNXR19062_i: androsta-1,4-diene-3,17-dione,NADH:oxygen oxidoreductase (9alpha-hydroxylating) | H2O + 9alpha-hydroxyandrosta-1,4-diene-3,17-dione + NAD(+) <=> H(+) + NADH(2-) + androsta-1,4-diene-3,17-dione + dioxygen | intracellular | 1.14.13.142 | - | -
MNXR58216_i: androstenedione:acceptor Delta1-oxidoreductase | androstenedione + an oxidized electron acceptor <=> AH2 + androsta-1,4-diene-3,17-dione | intracellular | 1.3.99.4 | - | -